Purine metabolism in Shewanella baltica
Subsystem of Shewanella_baltica_A7_bc53_testmultiplegenomes (TheMEMOLab/SalmonMicrobialGenomeAtlas_SMGA), a genome-scale metabolic model of Shewanella baltica. It holds 72 reactions and 60 genes.
The model file names no subsystems; reactions are grouped by the subsystem or pathway that their identifiers have in BiGG, VMH, KEGG or MetaCyc, so a group may be only a fragment of its pathway.

1. ATP diphosphohydrolase diphosphate forming, EC 3.6.1.8
   ATP + H2O -> 2 H+ + Diphosphate + AMP  (cytosol)
   Genes: Shewanella_baltica_A7_bc53__testmultiplegenomes.RAST.CDS.1316 or Shewanella_baltica_A7_bc53__testmultiplegenomes.RAST.CDS.762

2. ATP diphosphate lyase cyclizing 3 5 cyclic AMP forming, EC 4.6.1.1
   ATP -> H+ + Diphosphate + CAMP  (cytosol)
   Genes: Shewanella_baltica_A7_bc53__testmultiplegenomes.RAST.CDS.3937 or Shewanella_baltica_A7_bc53__testmultiplegenomes.RAST.CDS.4443 or Shewanella_baltica_A7_bc53__testmultiplegenomes.RAST.CDS.3522

3. adenosine 3 5 phosphate 5 nucleotidohydrolase, EC 3.1.4.17, 3.1.4.53
   H2O + CAMP <-> H+ + AMP  (cytosol)
   Genes: Shewanella_baltica_A7_bc53__testmultiplegenomes.RAST.CDS.4037

4. P1 P4 bis5 adenosyl tetraphosphate nucleotidebisphosphohydrolase, EC 3.6.1.41
   H2O + P1,P4-Bis(5'-adenosyl) tetraphosphate -> 2 ADP  (cytosol)
   Genes: Shewanella_baltica_A7_bc53__testmultiplegenomes.RAST.CDS.3743

5. ATP AMP phosphotransferase, EC 2.7.4.3
   ATP + H+ + AMP <-> 2 ADP  (cytosol)
   Genes: Shewanella_baltica_A7_bc53__testmultiplegenomes.RAST.CDS.1999

6. Adenosine 5 monophosphate phosphohydrolase, EC 3.1.3.5
   H2O + AMP -> Phosphate + Adenosine  (cytosol)
   Genes: Shewanella_baltica_A7_bc53__testmultiplegenomes.RAST.CDS.2976 or Shewanella_baltica_A7_bc53__testmultiplegenomes.RAST.CDS.183 or Shewanella_baltica_A7_bc53__testmultiplegenomes.RAST.CDS.1323 or (Shewanella_baltica_A7_bc53__testmultiplegenomes.RAST.CDS.3356 or Shewanella_baltica_A7_bc53__testmultiplegenomes.RAST.CDS.2438 or Shewanella_baltica_A7_bc53__testmultiplegenomes.RAST.CDS.1951)

7. Adenosine aminohydrolase, EC 3.5.4.4
   H2O + H+ + Adenosine -> Ammonium + Inosine  (cytosol)
   Genes: Shewanella_baltica_A7_bc53__testmultiplegenomes.RAST.CDS.4869

8. ATP inosine 5 phosphotransferase, EC 2.7.1.73
   ATP + Inosine -> H+ + ADP + IMP  (cytosol)
   Genes: Shewanella_baltica_A7_bc53__testmultiplegenomes.RAST.CDS.2001

9. Inosine 5 monophosphate phosphohydrolase, EC 3.1.3.5, 3.1.3.99
   H2O + IMP -> Phosphate + Inosine  (cytosol)
   Genes: Shewanella_baltica_A7_bc53__testmultiplegenomes.RAST.CDS.1323 or (Shewanella_baltica_A7_bc53__testmultiplegenomes.RAST.CDS.2438 or Shewanella_baltica_A7_bc53__testmultiplegenomes.RAST.CDS.3356 or Shewanella_baltica_A7_bc53__testmultiplegenomes.RAST.CDS.1951) or (Shewanella_baltica_A7_bc53__testmultiplegenomes.RAST.CDS.2872 or Shewanella_baltica_A7_bc53__testmultiplegenomes.RAST.CDS.2871 or Shewanella_baltica_A7_bc53__testmultiplegenomes.RAST.CDS.1323)

10. inosine phosphate alpha D ribosyltransferase, EC 2.4.2.1, 2.4.2.15
   Phosphate + Inosine <-> Alpha-D-Ribose 1-phosphate + Hypoxanthine  (cytosol)
   Genes: (Shewanella_baltica_A7_bc53__testmultiplegenomes.RAST.CDS.1214 or Shewanella_baltica_A7_bc53__testmultiplegenomes.RAST.CDS.2905) or Shewanella_baltica_A7_bc53__testmultiplegenomes.RAST.CDS.3436

11. IMP diphosphate phospho D ribosyltransferase, EC 2.4.2.8
   5-Phospho-alpha-D-ribose 1-diphosphate + Hypoxanthine -> H+ + Diphosphate + IMP  (cytosol)
   Genes: Shewanella_baltica_A7_bc53__testmultiplegenomes.RAST.CDS.774 or Shewanella_baltica_A7_bc53__testmultiplegenomes.RAST.CDS.842

12. IMP 1 2 hydrolase decyclizing, EC 2.1.2.3, 3.5.4.10
   H2O + IMP <-> 5-Formamido-1-(5-phospho-D-ribosyl)imidazole-4-carboxamide  (cytosol)
   Genes: Shewanella_baltica_A7_bc53__testmultiplegenomes.RAST.CDS.471

13. 10 Formyltetrahydrofolate 5 phosphoribosyl 5 amino 4 imidazolecarboxamide formyltransferase, EC 2.1.2.3
   10-Formyltetrahydrofolate + 5-Amino-1-(5-Phospho-D-ribosyl)imidazole-4-carboxamide <-> 5,6,7,8-Tetrahydrofolate + 5-Formamido-1-(5-phospho-D-ribosyl)imidazole-4-carboxamide  (cytosol)
   Genes: Shewanella_baltica_A7_bc53__testmultiplegenomes.RAST.CDS.471

14. 10 Formyltetrahydrofolate 5 phosphoribosylglycinamide formyltransferase, EC 2.1.2.2
   10-Formyltetrahydrofolate + N1-(5-Phospho-D-ribosyl)glycinamide <-> H+ + 5,6,7,8-Tetrahydrofolate + N2-Formyl-N1-(5-phospho-D-ribosyl)glycinamide  (cytosol)
   Genes: Shewanella_baltica_A7_bc53__testmultiplegenomes.RAST.CDS.2975

15. 5 Phosphoribosylformylglycinamide L glutamine amido ligase ADP forming, EC 6.3.5.3
   ATP + H2O + L-Glutamine + N2-Formyl-N1-(5-phospho-D-ribosyl)glycinamide -> H+ + ADP + Phosphate + L-Glutamate + 2-(Formamido)-N1-(5-phospho-D-ribosyl)acetamidine  (cytosol)
   Genes: (Shewanella_baltica_A7_bc53__testmultiplegenomes.RAST.CDS.1512 or Shewanella_baltica_A7_bc53__testmultiplegenomes.RAST.CDS.1513) and (Shewanella_baltica_A7_bc53__testmultiplegenomes.RAST.CDS.1513 or Shewanella_baltica_A7_bc53__testmultiplegenomes.RAST.CDS.1512)

16. 2 Formamido N1 5 phosphoribosylacetamidine cyclo ligase ADP forming, EC 6.3.3.1
   ATP + 2-(Formamido)-N1-(5-phospho-D-ribosyl)acetamidine -> H+ + ADP + Phosphate + 5-amino-1-(5-phospho-D-ribosyl)imidazole  (cytosol)
   Genes: Shewanella_baltica_A7_bc53__testmultiplegenomes.RAST.CDS.2974

17. 5 amino 1 5 phospho D ribosylimidazole carbon dioxide ligase ADP forming, EC 6.3.4.18
   ATP + Bicarbonate + 5-amino-1-(5-phospho-D-ribosyl)imidazole -> H+ + ADP + Phosphate + 5-phosphoribosyl-5-carboxyaminoimidazole  (cytosol)
   Genes: Shewanella_baltica_A7_bc53__testmultiplegenomes.RAST.CDS.3676

18. 5 carboxyamino 1 5 phospho D ribosylimidazole carboxymutase, EC 5.4.99.18
   5-phosphoribosyl-5-carboxyaminoimidazole <-> 5-amino-1-(5-phospho-D-ribosyl)imidazole-4-carboxylate  (cytosol)
   Genes: Shewanella_baltica_A7_bc53__testmultiplegenomes.RAST.CDS.3675

19. 1 5 Phosphoribosyl 5 amino 4 carboxyimidazole L aspartate ligase ADP forming, EC 6.3.2.6
   ATP + L-Aspartate + 5-amino-1-(5-phospho-D-ribosyl)imidazole-4-carboxylate -> H+ + ADP + Phosphate + (S)-2-[5-Amino-1-(5-phospho-D-ribosyl)imidazole-4-carboxamido]succinate  (cytosol)
   Genes: Shewanella_baltica_A7_bc53__testmultiplegenomes.RAST.CDS.4257

20. 1 5 Phosphoribosyl 5 amino 4 N succinocarboxamide imidazole AMP lyase, EC 4.3.2.2
   (S)-2-[5-Amino-1-(5-phospho-D-ribosyl)imidazole-4-carboxamido]succinate <-> H+ + Fumarate + 5-Amino-1-(5-Phospho-D-ribosyl)imidazole-4-carboxamide  (cytosol)
   Genes: Shewanella_baltica_A7_bc53__testmultiplegenomes.RAST.CDS.2119

21. 1 5 Phosphoribosyl 5 amino 4 imidazolecarboxamide pyrophosphate phosphoribosyltransferase, EC 2.4.2.7
   H+ + Diphosphate + 5-Amino-1-(5-Phospho-D-ribosyl)imidazole-4-carboxamide <-> 5-Phospho-alpha-D-ribose 1-diphosphate + 5a4icamide  (cytosol)
   Genes: Shewanella_baltica_A7_bc53__testmultiplegenomes.RAST.CDS.1963

22. AMP diphosphate phospho D ribosyltransferase, EC 2.4.2.7, 2.4.2.8
   5-Phospho-alpha-D-ribose 1-diphosphate + Adenine -> H+ + Diphosphate + AMP  (cytosol)
   Genes: Shewanella_baltica_A7_bc53__testmultiplegenomes.RAST.CDS.1963

23. 5 phosphoribosylamine diphosphate phospho alpha D ribosyltransferase glutamate amidating, EC 2.4.2.14
   H2O + L-Glutamine + 5-Phospho-alpha-D-ribose 1-diphosphate -> H+ + Diphosphate + L-Glutamate + 5-Phospho-beta-D-ribosylamine  (cytosol)
   Genes: Shewanella_baltica_A7_bc53__testmultiplegenomes.RAST.CDS.1788

24. 5 Phospho D ribosylamine glycine ligase ADP forming, EC 6.3.4.13
   ATP + Glycine + 5-Phospho-beta-D-ribosylamine -> H+ + ADP + Phosphate + N1-(5-Phospho-D-ribosyl)glycinamide  (cytosol)
   Genes: Shewanella_baltica_A7_bc53__testmultiplegenomes.RAST.CDS.470

25. GMP diphosphate 5 phospho alpha D ribosyltransferase, EC 2.4.2.22, 2.4.2.7, 2.4.2.8
   5-Phospho-alpha-D-ribose 1-diphosphate + Guanine -> H+ + Diphosphate + GMP  (cytosol)
   Genes: Shewanella_baltica_A7_bc53__testmultiplegenomes.RAST.CDS.774 or Shewanella_baltica_A7_bc53__testmultiplegenomes.RAST.CDS.842

26. Guanosine 5 monophosphate phosphohydrolase, EC 3.1.3.5
   H2O + GMP -> Phosphate + Guanosine  (cytosol)
   Genes: Shewanella_baltica_A7_bc53__testmultiplegenomes.RAST.CDS.1323 or (Shewanella_baltica_A7_bc53__testmultiplegenomes.RAST.CDS.1951 or Shewanella_baltica_A7_bc53__testmultiplegenomes.RAST.CDS.2438 or Shewanella_baltica_A7_bc53__testmultiplegenomes.RAST.CDS.3356) or (Shewanella_baltica_A7_bc53__testmultiplegenomes.RAST.CDS.2871 or Shewanella_baltica_A7_bc53__testmultiplegenomes.RAST.CDS.2872 or Shewanella_baltica_A7_bc53__testmultiplegenomes.RAST.CDS.1323)

27. ATP guanosine 5 phosphotransferase, EC 2.7.1.73
   ATP + Guanosine -> H+ + ADP + GMP  (cytosol)
   Genes: Shewanella_baltica_A7_bc53__testmultiplegenomes.RAST.CDS.2001

28. guanosine phosphate alpha D ribosyltransferase, EC 2.4.2.1, 2.4.2.15
   Phosphate + Guanosine <-> Alpha-D-Ribose 1-phosphate + Guanine  (cytosol)
   Genes: (Shewanella_baltica_A7_bc53__testmultiplegenomes.RAST.CDS.1214 or Shewanella_baltica_A7_bc53__testmultiplegenomes.RAST.CDS.2905) or Shewanella_baltica_A7_bc53__testmultiplegenomes.RAST.CDS.3436

29. Deoxyguanosine orthophosphate ribosyltransferase, EC 2.4.2.1, 2.4.2.4
   Phosphate + Deoxyguanosine <-> Guanine + 2-Deoxy-D-ribose 1-phosphate  (cytosol)
   Genes: (Shewanella_baltica_A7_bc53__testmultiplegenomes.RAST.CDS.1214 or Shewanella_baltica_A7_bc53__testmultiplegenomes.RAST.CDS.2905) or Shewanella_baltica_A7_bc53__testmultiplegenomes.RAST.CDS.3436

30. Deoxyadenosine orthophosphate ribosyltransferase, EC 2.4.2.1
   Phosphate + Deoxyadenosine <-> Adenine + 2-Deoxy-D-ribose 1-phosphate  (cytosol)
   Genes: (Shewanella_baltica_A7_bc53__testmultiplegenomes.RAST.CDS.1214 or Shewanella_baltica_A7_bc53__testmultiplegenomes.RAST.CDS.2905) or Shewanella_baltica_A7_bc53__testmultiplegenomes.RAST.CDS.3436

31. Deoxyinosine orthophosphate ribosyltransferase, EC 2.4.2.1, 2.4.2.4
   Phosphate + Deoxyinosine <-> Hypoxanthine + 2-Deoxy-D-ribose 1-phosphate  (cytosol)
   Genes: (Shewanella_baltica_A7_bc53__testmultiplegenomes.RAST.CDS.2905 or Shewanella_baltica_A7_bc53__testmultiplegenomes.RAST.CDS.1214) or Shewanella_baltica_A7_bc53__testmultiplegenomes.RAST.CDS.3436

32. Adenosine phosphate alpha D ribosyltransferase, EC 2.4.2.1
   Phosphate + Adenosine <-> Adenine + Alpha-D-Ribose 1-phosphate  (cytosol)
   Genes: (Shewanella_baltica_A7_bc53__testmultiplegenomes.RAST.CDS.1214 or Shewanella_baltica_A7_bc53__testmultiplegenomes.RAST.CDS.2905) or Shewanella_baltica_A7_bc53__testmultiplegenomes.RAST.CDS.3436

33. Xanthosine orthophosphate ribosyltransferase, EC 2.4.2.-, 2.4.2.1
   Phosphate + Xanthosine <-> Alpha-D-Ribose 1-phosphate + Xanthine  (cytosol)
   Genes: (Shewanella_baltica_A7_bc53__testmultiplegenomes.RAST.CDS.2905 or Shewanella_baltica_A7_bc53__testmultiplegenomes.RAST.CDS.1214) or Shewanella_baltica_A7_bc53__testmultiplegenomes.RAST.CDS.3436

34. N6 1 2 dicarboxyethylAMP AMP lyase fumarate forming, EC 4.3.2.2
   N6-(1,2-Dicarboxyethyl)-AMP <-> AMP + Fumarate  (cytosol)
   Genes: Shewanella_baltica_A7_bc53__testmultiplegenomes.RAST.CDS.2119 or Shewanella_baltica_A7_bc53__testmultiplegenomes.RAST.CDS.2119

35. IMP NAD plus oxidoreductase, EC 1.1.1.205
   H2O + NAD+ + IMP <-> H+ + NADH + Xanthosine 5'-phosphate  (cytosol)
   Genes: Shewanella_baltica_A7_bc53__testmultiplegenomes.RAST.CDS.1507

36. Xanthosine 5 phosphate L glutamine amido ligase AMP forming, EC 6.3.5.2
   ATP + H2O + L-Glutamine + Xanthosine 5'-phosphate -> 3 H+ + Diphosphate + AMP + L-Glutamate + GMP  (cytosol)
   Genes: Shewanella_baltica_A7_bc53__testmultiplegenomes.RAST.CDS.1508 or Shewanella_baltica_A7_bc53__testmultiplegenomes.RAST.CDS.1508

37. Xanthosine 5 phosphate phosphohydrolase, EC 3.1.3.5
   H2O + Xanthosine 5'-phosphate -> Phosphate + Xanthosine  (cytosol)
   Genes: Shewanella_baltica_A7_bc53__testmultiplegenomes.RAST.CDS.1323 or (Shewanella_baltica_A7_bc53__testmultiplegenomes.RAST.CDS.1951 or Shewanella_baltica_A7_bc53__testmultiplegenomes.RAST.CDS.2438 or Shewanella_baltica_A7_bc53__testmultiplegenomes.RAST.CDS.3356) or (Shewanella_baltica_A7_bc53__testmultiplegenomes.RAST.CDS.2871 or Shewanella_baltica_A7_bc53__testmultiplegenomes.RAST.CDS.2872 or Shewanella_baltica_A7_bc53__testmultiplegenomes.RAST.CDS.1323)

38. IMP L aspartate ligase GDP forming, EC 6.3.4.4
   GTP + L-Aspartate + IMP -> 2 H+ + Phosphate + GDP + N6-(1,2-Dicarboxyethyl)-AMP  (cytosol)
   Genes: Shewanella_baltica_A7_bc53__testmultiplegenomes.RAST.CDS.1260 or Shewanella_baltica_A7_bc53__testmultiplegenomes.RAST.CDS.4066

39. GDP phosphohydrolase, EC 3.6.1.42, 3.6.1.5, 3.6.1.6
   H2O + GDP -> 2 H+ + Phosphate + GMP  (cytosol)
   Genes: Shewanella_baltica_A7_bc53__testmultiplegenomes.RAST.CDS.49

40. ATP GDP phosphotransferase, EC 2.7.4.6
   ATP + GDP <-> ADP + GTP  (cytosol)
   Genes: Shewanella_baltica_A7_bc53__testmultiplegenomes.RAST.CDS.2236

41. ATP GMP phosphotransferase, EC 2.7.4.8
   ADP + GDP -> ATP + H+ + GMP  (cytosol)
   Genes: Shewanella_baltica_A7_bc53__testmultiplegenomes.RAST.CDS.397

42. GTP phosphohydrolase, EC 3.6.1.15, 3.6.1.5, 3.6.5.1
   H2O + GTP -> H+ + Phosphate + GDP  (cytosol)
   Genes: Shewanella_baltica_A7_bc53__testmultiplegenomes.RAST.CDS.627

43. GTP diphosphohydrolase diphosphate forming, EC 3.6.1.19, 3.6.1.8
   H2O + GTP -> 2 H+ + Diphosphate + GMP  (cytosol)
   Genes: Shewanella_baltica_A7_bc53__testmultiplegenomes.RAST.CDS.1316

44. ATP GTP 3 diphosphotransferase, EC 2.7.6.5
   ATP + GTP -> 2 H+ + AMP + Guanosine 3'-diphosphate 5'-triphosphate  (cytosol)
   Genes: Shewanella_baltica_A7_bc53__testmultiplegenomes.RAST.CDS.1305 or Shewanella_baltica_A7_bc53__testmultiplegenomes.RAST.CDS.395

45. guanosine 3 diphosphate 5 triphosphate 5 phosphohydrolase, EC 3.6.1.11, 3.6.1.40
   H2O + Guanosine 3'-diphosphate 5'-triphosphate -> H+ + Phosphate + Guanosine 3',5'-bis(diphosphate)  (cytosol)
   Genes: Shewanella_baltica_A7_bc53__testmultiplegenomes.RAST.CDS.4416

46. guanosine 3 5 bisdiphosphate 3 diphosphohydrolase, EC 3.1.7.2
   H2O + Guanosine 3',5'-bis(diphosphate) -> Diphosphate + GDP  (cytosol)
   Genes: Shewanella_baltica_A7_bc53__testmultiplegenomes.RAST.CDS.395

47. ATP sulfate adenylyltransferase, EC 2.7.7.4
   ATP + Sulfate <-> Diphosphate + Adenosine 5'-phosphosulfate  (cytosol)
   Genes: Shewanella_baltica_A7_bc53__testmultiplegenomes.RAST.CDS.3881 or Shewanella_baltica_A7_bc53__testmultiplegenomes.RAST.CDS.3880

48. ATP adenylylsulfate 3 phosphotransferase, EC 2.7.1.25
   ATP + Adenosine 5'-phosphosulfate -> H+ + ADP + 3'-Phosphoadenylyl sulfate  (cytosol)
   Genes: Shewanella_baltica_A7_bc53__testmultiplegenomes.RAST.CDS.3878

49. ADP ribose ribophosphohydrolase, EC 3.6.1.-, 3.6.1.13, 3.6.1.21
   H2O + ADPribose -> 2 H+ + AMP + Alpha-D-Ribose 5-phosphate  (cytosol)
   Genes: Shewanella_baltica_A7_bc53__testmultiplegenomes.RAST.CDS.4039

50. ATP dAMP phosphotransferase, EC 2.7.4.11, 2.7.4.3
   ATP + H+ + DAMP <-> ADP + DADP  (cytosol)
   Genes: Shewanella_baltica_A7_bc53__testmultiplegenomes.RAST.CDS.1999

51. dATP pyruvate 2 O phosphotransferase, EC 2.7.1.40
   Pyruvate + DATP <-> H+ + Phosphoenolpyruvate + DADP  (cytosol)
   Genes: Shewanella_baltica_A7_bc53__testmultiplegenomes.RAST.CDS.2629

52. dGTP pyruvate 2 O phosphotransferase, EC 2.7.1.40
   Pyruvate + DGTP <-> H+ + Phosphoenolpyruvate + DGDP  (cytosol)
   Genes: Shewanella_baltica_A7_bc53__testmultiplegenomes.RAST.CDS.2629

53. ATP dGMP phosphotransferase, EC 2.7.4.12, 2.7.4.8
   ATP + H+ + DGMP <-> ADP + DGDP  (cytosol)
   Genes: Shewanella_baltica_A7_bc53__testmultiplegenomes.RAST.CDS.397

54. 2 Deoxyadenosine 5 monophosphate phosphohydrolase, EC 3.1.3.5
   H2O + DAMP -> Phosphate + Deoxyadenosine  (cytosol)
   Genes: (Shewanella_baltica_A7_bc53__testmultiplegenomes.RAST.CDS.3356 or Shewanella_baltica_A7_bc53__testmultiplegenomes.RAST.CDS.2438 or Shewanella_baltica_A7_bc53__testmultiplegenomes.RAST.CDS.1951) or Shewanella_baltica_A7_bc53__testmultiplegenomes.RAST.CDS.1323 or (Shewanella_baltica_A7_bc53__testmultiplegenomes.RAST.CDS.1323 or Shewanella_baltica_A7_bc53__testmultiplegenomes.RAST.CDS.2871 or Shewanella_baltica_A7_bc53__testmultiplegenomes.RAST.CDS.2872)

55. Deoxyadenosine aminohydrolase, EC 3.5.4.4
   H2O + H+ + Deoxyadenosine -> Ammonium + Deoxyinosine  (cytosol)
   Genes: Shewanella_baltica_A7_bc53__testmultiplegenomes.RAST.CDS.4869

56. XTP pyrophosphohydrolase, EC 3.6.1.-, 3.6.1.19, 3.6.1.66
   H2O + XTP -> 2 H+ + Diphosphate + Xanthosine 5'-phosphate  (cytosol)
   Genes: Shewanella_baltica_A7_bc53__testmultiplegenomes.RAST.CDS.3392

57. ATP dIDP phosphotransferase, EC 2.7.4.6
   ATP + DIDP; 2'-deoxyinosine-5'-diphosphate(3-) <-> ADP + DITP(4-)  (cytosol)
   Genes: Shewanella_baltica_A7_bc53__testmultiplegenomes.RAST.CDS.2236

58. 2 Deoxyinosine 5 triphosphate pyrophosphohydrolase, EC 3.6.1.-, 3.6.1.19
   H2O + DITP(4-) -> 2 H+ + Diphosphate + DIMP C10H12N4O7P  (cytosol)
   Genes: Shewanella_baltica_A7_bc53__testmultiplegenomes.RAST.CDS.3392

59. 2 3 Cyclic AMP 3 nucleotidohydrolase, EC 3.1.4.16
   H2O + 2',3'-Cyclic AMP -> H+ + 3 AMP  (cytosol)
   Genes: Shewanella_baltica_A7_bc53__testmultiplegenomes.RAST.CDS.1893

60. 2 3 Cyclic GMP 3 nucleotidohydrolase, EC 3.1.4.16
   H2O + 2',3'-Cyclic GMP -> H+ + Guanosine 3 phosphate  (cytosol)
   Genes: Shewanella_baltica_A7_bc53__testmultiplegenomes.RAST.CDS.1893

61. R06605
   5hxudidzcba -> CO2 + alltn_R  (cytosol)
   Genes: unknown gene

62. 2 Deoxyadenosine 5 diphosphate oxidized thioredoxin 2 oxidoreductase, EC 1.17.4.1
   ADP + Reduced thioredoxin -> H2O + DADP + Oxidized thioredoxin  (cytosol)
   Genes: Shewanella_baltica_A7_bc53__testmultiplegenomes.RAST.CDS.2331 or Shewanella_baltica_A7_bc53__testmultiplegenomes.RAST.CDS.2332

63. 2 Deoxyadenosine 5 triphosphate oxydized thioredoxin 2 oxidoreductase, EC 1.17.4.2
   ATP + Reduced thioredoxin -> H2O + DATP + Oxidized thioredoxin  (cytosol)
   Genes: Shewanella_baltica_A7_bc53__testmultiplegenomes.RAST.CDS.3047

64. ATP dADP phosphotransferase, EC 2.7.4.6
   ADP + DATP -> ATP + DADP  (cytosol)
   Genes: Shewanella_baltica_A7_bc53__testmultiplegenomes.RAST.CDS.2236

65. 2 Deoxyguanosine 5 diphosphate oxidized thioredoxin 2 oxidoreductase, EC 1.17.4.1
   GDP + Reduced thioredoxin -> H2O + DGDP + Oxidized thioredoxin  (cytosol)
   Genes: (Shewanella_baltica_A7_bc53__testmultiplegenomes.RAST.CDS.260 or Shewanella_baltica_A7_bc53__testmultiplegenomes.RAST.CDS.510 or Shewanella_baltica_A7_bc53__testmultiplegenomes.RAST.CDS.4418) or Shewanella_baltica_A7_bc53__testmultiplegenomes.RAST.CDS.2331 or Shewanella_baltica_A7_bc53__testmultiplegenomes.RAST.CDS.2332

66. 2 Deoxyguanosine 5 triphosphate oxydized thioredoxin 2 oxidoreductase, EC 1.17.4.2
   GTP + Reduced thioredoxin -> H2O + DGTP + Oxidized thioredoxin  (cytosol)
   Genes: Shewanella_baltica_A7_bc53__testmultiplegenomes.RAST.CDS.3047

67. 2 Deoxyguanosine 5 triphosphate diphosphohydrolase, EC 3.6.1.-, 3.6.1.19
   H2O + DGTP -> 2 H+ + Diphosphate + DGMP  (cytosol)
   Genes: Shewanella_baltica_A7_bc53__testmultiplegenomes.RAST.CDS.1316

68. 2 Deoxyguanosine 5 monophosphate phosphohydrolase, EC 3.1.3.5
   H2O + DGMP -> Phosphate + Deoxyguanosine  (cytosol)
   Genes: (Shewanella_baltica_A7_bc53__testmultiplegenomes.RAST.CDS.1323 or Shewanella_baltica_A7_bc53__testmultiplegenomes.RAST.CDS.2871 or Shewanella_baltica_A7_bc53__testmultiplegenomes.RAST.CDS.2872) or Shewanella_baltica_A7_bc53__testmultiplegenomes.RAST.CDS.1323 or (Shewanella_baltica_A7_bc53__testmultiplegenomes.RAST.CDS.1951 or Shewanella_baltica_A7_bc53__testmultiplegenomes.RAST.CDS.3356 or Shewanella_baltica_A7_bc53__testmultiplegenomes.RAST.CDS.2438)

69. ATP dGDP phosphotransferase, EC 2.7.4.6
   ADP + DGTP -> ATP + DGDP  (cytosol)
   Genes: Shewanella_baltica_A7_bc53__testmultiplegenomes.RAST.CDS.2236

70. ITP phosphohydrolase, EC 3.6.1.-, 3.6.1.15, 3.6.1.5
   H2O + ITP -> H+ + Phosphate + IDP  (cytosol)
   Genes: Shewanella_baltica_A7_bc53__testmultiplegenomes.RAST.CDS.881

71. ATP IDP phosphotransferase, EC 2.7.4.6
   ATP + IDP <-> ADP + ITP  (cytosol)
   Genes: Shewanella_baltica_A7_bc53__testmultiplegenomes.RAST.CDS.2236

72. Inosine 5 triphosphate pyrophosphohydrolase, EC 3.6.1.-, 3.6.1.19, 3.6.1.8
   H2O + ITP -> 2 H+ + Diphosphate + IMP  (cytosol)
   Genes: Shewanella_baltica_A7_bc53__testmultiplegenomes.RAST.CDS.3392